Clostridium bartlettii DSM 16795 (cgj-tang/MAMBO_MCMC_run): Histidine metabolism
Organism: Intestinibacter bartlettii DSM 16795
15 reactions and 14 genes.
The model file names no subsystems; reactions are grouped by the subsystem or pathway that their identifiers have in BiGG, VMH, KEGG or MetaCyc, so a group may be only a fragment of its pathway.

1. histidinol-phosphatase (HISTP), EC 3.1.3.15
   H2O + L-Histidinol phosphate -> L-Histidinol + phosphate  (cytosol)
   Genes: 445973.7.peg.1153 [g344]

2. histidinol dehydrogenase (HISTD), EC 1.1.1.23
   H2O + L-Histidinol + 2 NAD+ -> 3 H+ + L-histidine + 2 NADH  (cytosol)
   Genes: 445973.7.peg.1572 [g342]

3. histidase (HISD), EC 4.3.1.3
   L-histidine -> Ammonium + Urocanate  (cytosol)
   Genes: 0000000.0.peg.705 [g341]

4. Urocanase (URCN), EC 2.7.4.14
   H2O + Urocanate -> 4-Imidazolone-5-propanoate  (cytosol)
   Genes: 0000000.0.peg.704 [g590]

5. Imidazolonepropionase (IZPN), EC 3.5.2, 3.5.2.7
   4-Imidazolone-5-propanoate + H2O -> N-Formimidoyl-L-glutamate + H+  (cytosol)
   Genes: 0000000.0.peg.702 [g371]

6. L-histidinol:NAD+ oxidoreductase (HISTDOX)
   L-Histidinol + NAD+ <-> H+ + L-Histidinal + NADH  (cytosol)
   Genes: 0000000.0.peg.1572 [g343]

7. L-histidinal:NAD+ oxidoreductase (HISTLOX)
   H2O + L-Histidinal + NAD+ -> 2 H+ + L-histidine + NADH  (cytosol)
   Genes: 0000000.0.peg.1572 [g343]

8. Imidazole acetaldeyde dehydrogenase (IMACTD), EC 1.2.1.3
   H2O + imidazole-4-acetaldehyde + NAD+ -> 2 H+ + imidazol-4-ylacetate + NADH  (cytosol)
   Genes: 0000000.0.peg.2543 [g16]

9. phosphoribosylpyrophosphate synthetase (PRPPS), EC 2.7.6.1
   ATP + alpha-D-Ribose 5-phosphate <-> AMP + H+ + 5-Phospho-alpha-D-ribose 1-diphosphate  (cytosol)
   Genes: 0000000.0.peg.2379 [g489]

10. ATP phosphoribosyltransferase (ATPPRT), EC 2.4.2.17
   ATP + 5-Phospho-alpha-D-ribose 1-diphosphate -> Diphosphate + 1-(5-Phosphoribosyl)-ATP  (cytosol)
   Genes: 445973.7.peg.1529 [g120] and 445973.7.peg.1530 [g121]

11. phosphoribosyl-ATP pyrophosphatase (PRATPP), EC 3.6.1.31
   H2O + 1-(5-Phosphoribosyl)-ATP -> H+ + Diphosphate + 1-(5-Phosphoribosyl)-AMP  (cytosol)
   Genes: 0000000.0.peg.1536 [g483]

12. phosphoribosyl-AMP cyclohydrolase (PRAMPC), EC 3.5.4.19
   H2O + 1-(5-Phosphoribosyl)-AMP -> 1-(5-Phosphoribosyl)-5-[(5-phosphoribosylamino)methylideneamino]imidazole-4-carboxamide  (cytosol)
   Genes: 0000000.0.peg.1536 [g483]

13. 1-(5-phosphoribosyl)-5-[(5-phosphoribosylamino)methylideneamino)imidazole-4-carboxamide isomerase (PRMICI), EC 5.3.1.16
   1-(5-Phosphoribosyl)-5-[(5-phosphoribosylamino)methylideneamino]imidazole-4-carboxamide <-> 5-[(5-phospho-1-deoxyribulos-1-ylamino)methylideneamino]-1-(5-phosphoribosyl)imidazole-4-carboxamide  (cytosol)
   Genes: 0000000.0.peg.1534 [g486]

14. Imidazole-glycerol-3-phosphate synthase (IG3PS), EC 2.4.2.-
   L-glutamine + 5-[(5-phospho-1-deoxyribulos-1-ylamino)methylideneamino]-1-(5-phosphoribosyl)imidazole-4-carboxamide -> 5-Amino-1-(5-Phospho-D-ribosyl)imidazole-4-carboxamide + D-erythro-1-(Imidazol-4-yl)glycerol 3-phosphate + L-glutamate(1-) + H+  (cytosol)
   Genes: 445973.7.peg.1533 [g359]

15. imidazoleglycerol-phosphate dehydratase (IGPDH), EC 4.2.1.19
   D-erythro-1-(Imidazol-4-yl)glycerol 3-phosphate -> H2O + 3-(Imidazol-4-yl)-2-oxopropyl phosphate  (cytosol)
   Genes: 445973.7.peg.1532 [g360]